# D-Amino acid metabolism - Burkholderia multivorans DDS 15A-1
KEGG pathway bmk00470
Organism: Burkholderia multivorans DDS 15A-1 (Prokaryotes > Bacteria > Betaproteobacteria > Burkholderia)
The steps and any description are KEGG's general ones. This genome's genes are matched to them by orthology.
Class: Metabolism > Metabolism of other amino acids

## Hydroxyproline degradation, trans-4-hydroxy-L-proline => 2-oxoglutarate (module M00948, complete in this genome)
1) Hydroxyproline <=> cis-4-Hydroxy-D-proline (R03296, EC 5.1.1.8). Catalysed by 4-hydroxyproline epimerase: DM80_3612, prpA (DM80_4477).
2) cis-4-Hydroxy-D-proline => 1-Pyrroline-4-hydroxy-2-carboxylate. cis-4-Hydroxy-D-proline + Acceptor <=> 1-Pyrroline-4-hydroxy-2-carboxylate + Reduced acceptor (R11428, EC 1.5.99.-). Catalysed by D-hydroxyproline dehydrogenase subunit beta: DM80_3611; D-hydroxyproline dehydrogenase subunit alpha: DM80_3609; D-hydroxyproline dehydrogenase subunit gamma: DM80_3610, DM80_6444.
3) 1-Pyrroline-4-hydroxy-2-carboxylate => 2,5-Dioxopentanoate. 1-Pyrroline-4-hydroxy-2-carboxylate + H2O <=> 2,5-Dioxopentanoate + Ammonia (R02280, EC 3.5.4.22). Catalysed by 1-pyrroline-4-hydroxy-2-carboxylate deaminase: dapA (DM80_6437).
4) 2,5-Dioxopentanoate => 2-Oxoglutarate. 2,5-Dioxopentanoate + NADP+ + H2O <=> 2-Oxoglutarate + NADPH + H+ (R00264, EC 1.2.1.26). Catalysed by 2,5-dioxopentanoate dehydrogenase: DM80_3614, DM80_4782.

## D-Arginine racemization, D-arginine => L-arginine (module M00947, partly present)
1) D-Arginine => 5-Guanidino-2-oxopentanoate. Reaction R11018. No gene is listed for this step.
2) 5-Guanidino-2-oxopentanoate => L-Arginine. 5-Guanidino-2-oxopentanoate + NADH + H+ + Ammonia <=> L-Arginine + NAD+ + H2O (R11031, EC 1.4.1.25). Catalysed by L-arginine dehydrogenase: DM80_839. Alternatively: 5-Guanidino-2-oxopentanoate + NADPH + H+ + Ammonia <=> L-Arginine + NADP+ + H2O (R11032, EC 1.4.1.25). Catalysed by L-arginine dehydrogenase: DM80_839.

## Further reactions
  D-Ornithine <=> 5-Amino-2-oxopentanoic acid. D-Ornithine + 2-Oxo acid <=> 5-Amino-2-oxopentanoic acid + D-Amino acid (R02459, EC 2.6.1.21). Catalysed by D-alanine transaminase: DM80_2026.
  D-Arginine <=> 5-Guanidino-2-oxopentanoate. D-Arginine + 2-Oxo acid <=> 5-Guanidino-2-oxopentanoate + D-Amino acid (R02924, EC 2.6.1.21). Catalysed by D-alanine transaminase: DM80_2026.
  L-Arginine <=> D-Arginine (R00567, EC 5.1.1.10). Catalysed by amino-acid racemase: DM80_2824.
  L-Alanine <=> D-Alanine (R00401, EC 5.1.1.1). Catalysed by alanine racemase: alr (DM80_3671), alr (DM80_2937).
  D-Alanine <=> Pyruvate. D-Alanine + 2-Oxoglutarate <=> Pyruvate + D-Glutamate (R01148, EC 2.6.1.21). Catalysed by D-alanine transaminase: DM80_2026.
  D-Alanine => D-Alanyl-D-alanine. ATP + 2 D-Alanine <=> ADP + Orthophosphate + D-Alanyl-D-alanine (R01150, EC 6.3.2.4). Catalysed by D-alanine-D-alanine ligase: DM80_1106.
  D-Alanine <=> Pyruvate. D-Amino acid + Pyruvate <=> 2-Oxo acid + D-Alanine (R01344, EC 2.6.1.21). Catalysed by D-alanine transaminase: DM80_2026.
  L-Glutamine <=> D-Glutamine (R00579, EC 5.1.1.10). Catalysed by amino-acid racemase: DM80_2824.
  D-Glutamine => D-Glutamate. D-Glutamine + H2O <=> D-Glutamate + Ammonia (R01579, EC 3.5.1.2). Catalysed by glutaminase: glsA (DM80_5057).
  D-Glutamate => UDP-N-acetylmuramoyl-L-alanyl-D-glutamate. ATP + UDP-N-acetylmuramoyl-L-alanine + D-Glutamate <=> ADP + Orthophosphate + UDP-N-acetylmuramoyl-L-alanyl-D-glutamate (R02783, EC 6.3.2.9). Catalysed by UDP-N-acetylmuramoylalanine--D-glutamate ligase: murD (DM80_1110).
  L-Glutamate <=> D-Glutamate (R00260, EC 5.1.1.3). Catalysed by glutamate racemase: murI (DM80_2774).
  L-Serine <=> D-Serine (R00589, EC 5.1.1.10). Catalysed by amino-acid racemase: DM80_2824.
  D-Serine <=> Pyruvate. D-Serine <=> Pyruvate + Ammonia (R00221, EC 4.3.1.18). Catalysed by D-serine dehydratase: DM80_2174.
  L-Ornithine <=> D-Ornithine (R00672, EC 5.1.1.10). Catalysed by amino-acid racemase: DM80_2824.
  D-Phenylalanine => Phenylpyruvate. D-Phenylalanine + H2O + Quinone <=> Phenylpyruvate + Ammonia + Hydroquinone (R01374, EC 1.4.5.1). Catalysed by D-amino-acid dehydrogenase: DM80_1272, DM80_579.
  D-Phenylalanine <=> Phenylpyruvate. D-Phenylalanine + 2-Oxoglutarate <=> Phenylpyruvate + D-Glutamate (R01582, EC 2.6.1.21). Catalysed by D-alanine transaminase: DM80_2026.
  L-Cysteine <=> D-Cysteine (R00903, EC 5.1.1.10). Catalysed by amino-acid racemase: DM80_2824.
  L-Proline <=> D-Proline (R01255, EC 5.1.1.4). Catalysed by proline racemase: DM80_3434.
  LL-2,6-Diaminoheptanedioate <=> meso-2,6-Diaminoheptanedioate (R02735, EC 5.1.1.7). Catalysed by diaminopimelate epimerase: dapF (DM80_1832).
  meso-2,6-Diaminoheptanedioate => L-Lysine. meso-2,6-Diaminoheptanedioate <=> L-Lysine + CO2 (R00451, EC 4.1.1.20). Catalysed by diaminopimelate decarboxylase: lysA (DM80_5108).
  L-Lysine <=> D-Lysine (R00460, EC 5.1.1.10). Catalysed by amino-acid racemase: DM80_2824.
  D-Lysine => 6-Amino-2-oxohexanoate. D-Lysine + 2-Oxo acid <=> 6-Amino-2-oxohexanoate + D-Amino acid (R02851, EC 2.6.1.21). Catalysed by D-alanine transaminase: DM80_2026.

## Modules complete in this genome
  Hydroxyproline degradation, trans-4-hydroxy-L-proline => 2-oxoglutarate (M00948)
